KBase model GCF_000511305.1, a genome-scale metabolic model of Rhodococcus pyridinivorans SB3094: subsystems with one or two reactions
The model file names no subsystems; reactions are grouped by the subsystem or pathway that their identifiers have in BiGG, VMH, KEGG or MetaCyc, so a group may be only a fragment of its pathway.

1. Isochorismate pyruvate-hydrolase, EC 3.3.2.1
   H2O + Isochorismate => Pyruvate + 2,3-Dihydroxy-2,3-dihydrobenzoate  (cytosol)
   Genes: Y013_RS12310
Subsystem: Biosynthesis of siderophore group nonribosomal peptides

1. Sulfate adenyltransferase
   H2O + ATP + GTP + Sulfate <=> Phosphate + PPi + GDP + H+ + APS  (cytosol)
   Genes: Y013_RS06285 and cysC [Y013_RS23705] and cysD [Y013_RS06280]
2. O3-acetyl-L-serine:thiosulfate 2-amino-2-carboxyethyltransferase (reducing, L-cysteine-forming), EC 2.5.1.47, 2.5.1.49
   H2S2O3 + O-Acetyl-L-serine + trdrd => Acetate + H+ + Sulfite + L-Cysteine + trdox  (cytosol)
   Genes: cysK [Y013_RS11255]
Subsystem: Cysteine Metabolism

1. diphosphate phosphohydrolase, EC 3.6.1.1
   H2O + PPi => 2 Phosphate + H+  (cytosol)
   Genes: Y013_RS18070
Subsystem: (aminomethyl)phosphonate degradation

1. L-Serine hydro-lyase (adding homocysteine), EC 4.2.1.22
   L-Serine + Homocysteine <=> H2O + Cystathionine  (cytosol)
   Genes: Y013_RS21130
Subsystem: Methionine Metabolism

1. L-gulono-1,4-lactone:oxygen 2-oxidoreductase, EC 1.1.3.8
   O2 + L-Gulonolactone => H2O2 + L-xylo-Hexulonolactone  (cytosol)
   Genes: Y013_RS22455
2. rxn00449, EC 1.1.3.8
   L-Ascorbate + H+ <=> L-xylo-Hexulonolactone  (cytosol)
   Genes: Y013_RS22455
Subsystem: Ascorbate and aldarate metabolism

1. 1-hydroxy-2-naphthoate,NADH:oxygen oxidoreductase (2-hydroxylating, decarboxylating), EC 1.14.13.1, 1.14.13.135
   NADH + O2 + 2 H+ + 1-Hydroxy-2-naphthoate => H2O + NAD + CO2 + 1,2-Naphthalenediol  (cytosol)
   Genes: Y013_RS03050
Subsystem: Polycyclic aromatic hydrocarbon degradation

1. H2Ot5
   H2O [cytosol] => H2O [extracellular space]
2. L-lysine transport out via proton antiport reversible
   L-Lysine [cytosol] + H+ [extracellular space] <=> L-Lysine [extracellular space] + H+ [cytosol]
   Genes: Y013_RS17380
Subsystem: Transport, Vacuolar

1. dihydroorotic acid (menaquinone-8), EC 1.3.3.1
   S-Dihydroorotate + Menaquinone 8 => Orotate + Menaquinol 8  (cytosol)
   Genes: Y013_RS02880
Subsystem: Purine and Pyrimidine Biosynthesis

1. (5-Glutamyl)-peptide:amino-acid 5-glutamyltransferase, EC 2.3.2.2
   L-Glutamate + L-3-Cyanoalanine <=> H2O + gamma-Glutamyl-beta-cyanoalanine  (cytosol)
   Genes: Y013_RS17535 and ggt [Y013_RS08565]
Subsystem: Cyanoamino acid metabolism

1. Precorrin 3A + Oxygen <=> Precorrin 3B
   0.5 O2 + H+ + Precorrin 3A <=> Precorrin 3B  (cytosol)
   Genes: Y013_RS10210 and Y013_RS14200 and Y013_RS04035
Subsystem: Vitamin B12 metabolism

1. NMN permease
   Nicotinamide ribonucleotide [extracellular space] <=> Nicotinamide ribonucleotide [cytosol]
   Genes: pnuC [Y013_RS23265]
2. Potassium uptake, EC 1.A.1.-.-
   K+ [extracellular space] <=> K+ [cytosol]
   Genes: Y013_RS07040 and Y013_RS21175
Subsystem: Transport, Outer Membrane Porin

1. FMNH2:NAD+ oxidoreductase, EC 1.5.1.-, 1.5.1.29, 1.5.1.39
   NADH + FMN + 2 H+ => NAD + FMNH2  (cytosol)
   Genes: Y013_RS04830
Subsystem: Butirosin and neomycin biosynthesis

1. 2,5-Dihydro-5-oxofuran-2-acetate lyase (decyclizing), EC 5.5.1.1
   Muconolactone <=> H+ + cis,cis-Muconate  (cytosol)
   Genes: Y013_RS13140
2. 5-oxo-2,5-dihydrofuran-2-acetate delta3-delat2-isomerase, EC 5.3.3.4
   Muconolactone <=> 3-oxoadipate-enol-lactone  (cytosol)
   Genes: catC [Y013_RS13135]
Subsystem: catechol degradation to beta-ketoadipate

1. trans-hexaprenyltranstransferase, EC 2.5.1.-, 2.5.1.30
   Isopentenyldiphosphate + all-trans-Hexaprenyl diphosphate => PPi + H+ + all-trans-Heptaprenyl diphosphate  (cytosol)
   Genes: Y013_RS08890
Subsystem: Teichoic acid biosynthesis

1. acyl-CoA:sn-glycerol-3-phosphate 1-O-acyltransferase, EC 2.3.1.15
   Glycerol-3-phosphate + strcoa => CoA + 1-octadecanoyl-sn-glycerol 3-phosphate  (cytosol)
   Genes: Y013_RS19590
Subsystem: superpathway of phospholipid biosynthesis I (bacteria)

1. Undecaprenyl-diphospho-N-acetylmuramoyl-(N-acetylglucosamine)-, EC 6.3.1.2
   ATP + NH3 + Undecaprenyl-diphospho-N-acetylmuramoyl-(N-acetylglucosamine)-L-alanyl-D-glutamyl-L-lysyl-D-alanyl-D-alanine => ADP + Phosphate + H+ + Undecaprenyl-diphospho-N-acetylmuramoyl-(N-acetylglucosamine)-L-alanyl-D-glutaminyl-L-lysyl-D-alanyl-D-alanine  (cytosol)
   Genes: glnA [Y013_RS05910] and glnT [Y013_RS00690] and glnA [Y013_RS05885]
Subsystem: Peptidoglycan Metabolism

1. Superoxide:superoxide oxidoreductase, EC 1.15.1.1
   2 H+ + 2 O2- => O2 + H2O2  (cytosol)
   Genes: (Y013_RS13775 and Y013_RS09785) or Y013_RS16665
Subsystem: superoxide radicals degradation

1. GTP 7,8-8,9-dihydrolase, EC 3.5.4.16
   H2O + GTP => Formate + H+ + 7,8-Dihydroneopterin 3'-triphosphate  (cytosol)
   Genes: folE [Y013_RS18100]
2. 1,4-dihydroxy-2-naphthoate octaprenyltransferase, EC 2.5.1.74
   1-4-Dihydroxy-2-naphthoate + Farnesylfarnesylgeraniol => CO2 + PPi + 2-Demethylmenaquinol 8  (cytosol)
Subsystem: superpathway of chorismate metabolism

1. FAD-dependent malate dehydrogenase, EC 1.1.5.4, 1.1.99.16
   L-Malate + Ubiquinone-8 => Oxaloacetate + Ubiquinol-8  (cytosol)
   Genes: mqo [Y013_RS01210] and mqo [Y013_RS03075]
Subsystem: TCA cycle VII (acetate-producers)

1. 6-Amino-2-oxohexanoate cyclation
   2-Oxo-6-aminocaproate => H2O + H+ + delta1-Piperideine-2-carboxylate  (cytosol)
2. Butanoyl-CoA:(acceptor) 2,3-oxidoreductase, EC 1.3.1.44, 1.3.8.1
   NADH + H+ + Crotonyl-CoA => NAD + Butyryl-CoA  (cytosol)
   Genes: Y013_RS11565 or (Y013_RS12630 and Y013_RS18515 and Y013_RS18345 and Y013_RS11835 and Y013_RS01600 and Y013_RS12795 and Y013_RS18730 and Y013_RS16795 and Y013_RS12440 and Y013_RS03770 and Y013_RS08690 and Y013_RS18735 and Y013_RS11475 and Y013_RS07060 and Y013_RS11385 and Y013_RS11405 and Y013_RS18525 and Y013_RS24630 and Y013_RS15110 and Y013_RS15075 and Y013_RS16130 and Y013_RS00620 and Y013_RS23025 and Y013_RS08175 and Y013_RS12050 and Y013_RS11585)
Subsystem: Lysine degradation

1. salicylate,NADH:oxygen oxidoreductase (1-hydroxylating, decarboxylating), EC 1.14.13.1
   NADH + O2 + 2 H+ + SALC => H2O + NAD + CO2 + Catechol  (cytosol)
   Genes: Y013_RS03050
Subsystem: Dioxin degradation

1. NADH dehydrogenase (ubiquinone-8 & 3.5 protons), EC 1.6.5.3
   NADH [cytosol] + 4.5 H+ [cytosol] + Ubiquinone-8 [cytosol] <=> NAD [cytosol] + 3.5 H+ [extracellular space] + Ubiquinol-8 [cytosol]
   Genes: Y013_RS05075 and Y013_RS05055 and nuoL [Y013_RS05025] and Y013_RS05020 and nuoH [Y013_RS05045] and nuoN [Y013_RS05015] and nuoI [Y013_RS05040] and Y013_RS05035 and Y013_RS05060 and Y013_RS05050 and Y013_RS05065 and Y013_RS05070 and nuoK [Y013_RS05030]
Subsystem: Oxidoreduction of electron transfer metabolites

1. D-Amino acid dehydrogenase, EC 1.4.99.1
   H2O + FAD + H+ + D-Alanine <=> NH3 + Pyruvate + FADH2  (cytosol)
   Genes: Y013_RS13695 and Y013_RS09705
Subsystem: Alanine and Aspartate Metabolism

1. acyl-CoA dehydrogenase (hexadecanoyl-CoA)
   NADH + H+ + (2E)-Hexadecenoyl-CoA => NAD + Palmitoyl-CoA  (cytosol)
   Genes: Y013_RS11565
Subsystem: Lipids

1. rxn11040, EC 1.1.1.343, 1.1.1.44
   NAD + 6-Phospho-D-gluconate <=> NADH + CO2 + D-Ribulose5-phosphate  (cytosol)
   Genes: gndA [Y013_RS04310]
Subsystem: heterolactic fermentation

1. F(1)-ATPase, EC 3.6.3.14, 7.1.2.2
   ADP [cytosol] + Phosphate [cytosol] + 4 H+ [extracellular space] <=> H2O [cytosol] + ATP [cytosol] + 3 H+ [cytosol]
   Genes: Y013_RS23830 and Y013_RS23820 and atpA [Y013_RS23825] and atpD [Y013_RS23835] and Y013_RS23840
Subsystem: ATP biosynthesis

1. S-adenosyl-L-methionine:uroporphyrinogen-III C-methyltransferase, EC 2.1.1.107
   S-Adenosyl-L-methionine + UroporphyrinogenIII <=> S-Adenosyl-homocysteine + H+ + Precorrin 1  (cytosol)
   Genes: cobA [Y013_RS01215] and Y013_RS09090
2. S-adenosyl-L-methionine:precorrin-1 C-methyltransferase, EC 2.1.1.107
   S-Adenosyl-L-methionine + Precorrin 1 <=> S-Adenosyl-homocysteine + Precorrin 2  (cytosol)
   Genes: Y013_RS09090 and cobA [Y013_RS01215]
Subsystem: adenosylcobalamin biosynthesis II (aerobic)

1. alanine racemase, EC 5.1.1.1
   L-Alanine <=> D-Alanine  (cytosol)
   Genes: alr [Y013_RS08080]
2. D-AlanineD-Alanine ligase (ADP-forming), EC 6.3.2.4
   ATP + 2 D-Alanine => ADP + Phosphate + H+ + Ala-Ala  (cytosol)
Subsystem: D-Alanine metabolism

1. L-lactate reversible transport via proton symport
   H+ [extracellular space] + L-Lactate [extracellular space] <=> H+ [cytosol] + L-Lactate [cytosol]
   Genes: Y013_RS19085 and Y013_RS03395
2. calcium transport in/out via proton antiporter, EC 2.A.19.-.-
   Ca2+ [extracellular space] + H+ [cytosol] => Ca2+ [cytosol] + H+ [extracellular space]
Subsystem: Transport, extracellular

1. Acetoacetate:CoA ligase (AMP-forming), EC 6.2.1.16
   ATP + CoA + Acetoacetate => PPi + AMP + H+ + Acetoacetyl-CoA  (cytosol)
   Genes: (Y013_RS08445 and Y013_RS08455 and Y013_RS22170) or (Y013_RS18830 and Y013_RS08455 and Y013_RS12055 and Y013_RS15080 and Y013_RS23070 and Y013_RS16470 and Y013_RS13350 and Y013_RS06920 and Y013_RS18865 and Y013_RS22130 and Y013_RS22430 and Y013_RS22170 and Y013_RS03180 and fadD5 [Y013_RS17700] and Y013_RS19175 and casG [Y013_RS11990] and Y013_RS11580 and Y013_RS22685 and Y013_RS07070 and Y013_RS14990 and Y013_RS20875 and Y013_RS14425 and Y013_RS21815 and Y013_RS18640 and casG [Y013_RS18630] and Y013_RS12640 and Y013_RS03755 and Y013_RS17125 and Y013_RS12520 and Y013_RS23470 and Y013_RS11560 and Y013_RS11005 and Y013_RS18535 and Y013_RS22465 and Y013_RS12680 and Y013_RS10435 and Y013_RS21725)
Subsystem: Butanoate metabolism

1. dihydronicotinamide adenine dinucleotide-coenzyme Q reductase, EC 1.6.5.2, 1.6.5.3, 1.6.5.9
   NADH + H+ + Ubiquinone-8 => NAD + Ubiquinol-8  (cytosol)
   Genes: Y013_RS20755 and Y013_RS12885 and Y013_RS04265 and Y013_RS13060
2. fumarate reductase complex (i.e. FRD, involved in anaerobic respiration, repressed in aerobic respiration), EC 1.3.5.1, 1.3.99.1
   Succinate + Ubiquinone-8 <=> Fumarate + Ubiquinol-8  (cytosol)
   Genes: (Y013_RS14790 and sdhA [Y013_RS07805] and Y013_RS10805 and Y013_RS05375 and Y013_RS23495) or (sdhC [Y013_RS07795] and Y013_RS07800) or (Y013_RS14790 and sdhA [Y013_RS07805] and Y013_RS10805 and Y013_RS05370 and Y013_RS05375 and Y013_RS23495 and Y013_RS07810)
Subsystem: aerobic respiration I (cytochrome c)

1. acetyl-CoA:acetoin O-acetyltransferase, EC 2.3.1.190
   NAD + CoA + ACTN <=> NADH + Acetyl-CoA + H+ + Acetaldehyde  (cytosol)
   Genes: Y013_RS12270 and Y013_RS12275
Subsystem: acetoin degradation

1. geranylgeranyl-diphosphate:isopentenyl-diphosphate transtransferase, EC 2.5.1.81
   Isopentenyldiphosphate + Geranylgeranyl diphosphate => PPi + H+ + pendp  (cytosol)
   Genes: Y013_RS08890
Subsystem: ophiobolin F biosynthesis

1. N-Formyl-L-kynurenine amidohydrolase, EC 3.5.1.9
   H2O + N-Formylkynurenine <=> Formate + H+ + L-Kynurenine  (cytosol)
   Genes: Y013_RS13290
Subsystem: Tryptophan metabolism

1. UDP-N-acetyl-D-glucosamine:undecaprenyl-phosphate N-acetyl-D-glucosamine phosphotransferase, EC 2.7.8.33
   UDP-N-acetylglucosamine + Undecaprenylphosphate <=> UMP + Undecaprenyl diphospho N-acetyl-glucosamine  (cytosol)
   Genes: Y013_RS23795
Subsystem: enterobacterial common antigen biosynthesis

1. PPTT, EC 2.5.1.-, 2.5.1.33
   Isopentenyldiphosphate + pendp => PPi + H+ + all-trans-Hexaprenyl diphosphate  (cytosol)
   Genes: Y013_RS08890
Subsystem: Quinone Biosynthesis

1. ATP:selenide, water phosphotransferase, EC 2.7.9.3
   H2O + ATP + Selenide <=> Phosphate + AMP + 2 H+ + Selenophosphate  (cytosol)
   Genes: selD [Y013_RS00385]
Subsystem: Selenocompound metabolism

1. trans-2-hexenoyl-CoA  reductase (NAD+), EC 1.3.1.44
   NADH + H+ + (2E)-Hexenoyl-CoA => NAD + Hexanoyl-CoA  (cytosol)
   Genes: Y013_RS11565
Subsystem: pyruvate fermentation to hexanol (engineered)

1. acyl-coenzyme A ligase, EC 6.2.1.3
   ATP + CoA + ocdca => PPi + AMP + H+ + strcoa  (cytosol)
   Genes: Y013_RS18830 and Y013_RS08455 and Y013_RS12055 and Y013_RS15080 and Y013_RS23070 and Y013_RS16470 and Y013_RS13350 and Y013_RS06920 and Y013_RS18865 and Y013_RS22130 and Y013_RS22430 and Y013_RS22170 and Y013_RS03180 and fadD5 [Y013_RS17700] and Y013_RS19175 and casG [Y013_RS11990] and Y013_RS11580 and Y013_RS22685 and Y013_RS07070 and Y013_RS14990 and Y013_RS20875 and Y013_RS14425 and Y013_RS21815 and Y013_RS18640 and casG [Y013_RS18630] and Y013_RS12640 and Y013_RS03755 and Y013_RS17125 and Y013_RS12520 and Y013_RS23470 and Y013_RS11560 and Y013_RS11005 and Y013_RS18535 and Y013_RS22465 and Y013_RS12680 and Y013_RS10435 and Y013_RS21725
2. acyl-coenzyme A ligase, EC 6.2.1.3
   ATP + CoA + Myristic acid => PPi + AMP + H+ + Myristoyl-CoA  (cytosol)
   Genes: Y013_RS18830 and Y013_RS08455 and Y013_RS12055 and Y013_RS15080 and Y013_RS23070 and Y013_RS16470 and Y013_RS13350 and Y013_RS06920 and Y013_RS18865 and Y013_RS22130 and Y013_RS22430 and Y013_RS22170 and Y013_RS03180 and fadD5 [Y013_RS17700] and Y013_RS19175 and casG [Y013_RS11990] and Y013_RS11580 and Y013_RS22685 and Y013_RS07070 and Y013_RS14990 and Y013_RS20875 and Y013_RS14425 and Y013_RS21815 and Y013_RS18640 and casG [Y013_RS18630] and Y013_RS12640 and Y013_RS03755 and Y013_RS17125 and Y013_RS12520 and Y013_RS23470 and Y013_RS11560 and Y013_RS11005 and Y013_RS18535 and Y013_RS22465 and Y013_RS12680 and Y013_RS10435 and Y013_RS21725
Subsystem: long-chain fatty acid activation

1. isobutyryl-CoA dehydrogenase, EC 1.3.8.-
   FADH2 + Methacrylyl-CoA => FAD + H+ + Isobutyryl-CoA  (cytosol)
   Genes: Y013_RS23655 or (Y013_RS12570 and Y013_RS07065)
Subsystem: L-valine degradation I

1. 3-Hydroxy-2-methylpropanoate:NAD+ oxidoreductase, EC 1.1.1.31
   NAD + 3-Hydroxyisobutyrate <=> NADH + H+ + 3-Oxo-2-methylpropanoate  (cytosol)
   Genes: mmsB [Y013_RS23665] or (Y013_RS09485 and Y013_RS16640 and Y013_RS17620 and Y013_RS16780 and Y013_RS06935 and Y013_RS11840)
Subsystem: Valine, leucine, and isoleucine metabolism

1. 2-oxoglutarate synthase (rev), EC 1.2.7.3
   CO2 + H+ + Succinyl-CoA + Reducedferredoxin <=> CoA + 2-Oxoglutarate + Oxidizedferredoxin  (cytosol)
   Genes: Y013_RS11500 or Y013_RS11495
Subsystem: Central Metabolism

1. Succinate:(acceptor) oxidoreductase, EC 1.3.99.1
   Fumarate + FADH2 => FAD + Succinate + H+  (cytosol)
   Genes: sdhC [Y013_RS07795] or Y013_RS07800 or (Y013_RS14790 and sdhA [Y013_RS07805] and Y013_RS10805 and Y013_RS05370 and Y013_RS05375 and Y013_RS23495 and Y013_RS07810)
Subsystem: Carbon fixation pathways in prokaryotes

1. 2-Oxoglutarate dehydrogenase complex, EC 1.2.1.M9, 1.2.4.2, 1.8.1.4
   NAD + CoA + 2-Oxoglutarate <=> NADH + CO2 + Succinyl-CoA  (cytosol)
   Genes: Y013_RS22370 or Y013_RS22370
Subsystem: superpathway of cytosolic glycolysis (plants), pyruvate dehydrogenase and TCA cycle

1. potassium transport out via proton antiport, EC 2.A.37.-.-
   H+ [extracellular space] + K+ [cytosol] <=> H+ [cytosol] + K+ [extracellular space]
   Genes: Y013_RS01870 and Y013_RS01865
Subsystem: Channel-type facilitator

1. UDPglucose:D-glucose-6-phosphate 1-alpha-D-glucosyltransferase, EC 2.4.1.15
   UDP-glucose + D-glucose-6-phosphate <=> UDP + Trehalose 6-phosphate  (cytosol)
   Genes: Y013_RS09435 and Y013_RS18940
Subsystem: trehalose biosynthesis I

1. adenylate kinase (Inorganic triphosphate)
   AMP + Triphosphate <=> ADP + PPi  (cytosol)
   Genes: Y013_RS18510 and Y013_RS08240
Subsystem: Nucleotide Metabolism

1. (S)-dihydroorotate:quinone oxidoreductase, EC 1.3.3.1, 1.3.5.2
   S-Dihydroorotate + Ubiquinone-8 => Orotate + Ubiquinol-8  (cytosol)
   Genes: Y013_RS02880
Subsystem: superpathway of histidine, purine, and pyrimidine biosynthesis

1. Ferredoxin:NADP+ oxidoreductase, EC 1.18.1.2
   NADP + H+ + Reducedferredoxin <=> NADPH + Oxidizedferredoxin  (cytosol)
   Genes: Y013_RS14005 and Y013_RS10015 and Y013_RS11780 and Y013_RS08735
Subsystem: Respiration

1. ATP:Sedoheptulose 7-phosphate 1-phosphotransferase, EC 2.7.1.11
   ATP + Sedoheptulose7-phosphate <=> ADP + H+ + Sedoheptulose 1,7-bisphosphate  (cytosol)
   Genes: Y013_RS06560
Subsystem: sedoheptulose bisphosphate bypass

1. D-glucose-6-phosphate:NADP+ 1-oxidoreductase, EC 1.1.1.363, 1.1.1.49
   NADP + D-glucose-6-phosphate <=> NADPH + H+ + 6-phospho-D-glucono-1-5-lactone  (cytosol)
   Genes: zwf [Y013_RS02570]
Subsystem: pentose phosphate pathway (oxidative branch) I

1. fatty-acid--CoA ligase (octadecenoate)
   ATP + CoA + octadecenoate => PPi + AMP + Octadecenoyl-CoA  (cytosol)
   Genes: Y013_RS18830 and Y013_RS08455 and Y013_RS12055 and Y013_RS15080 and Y013_RS23070 and Y013_RS16470 and Y013_RS06920 and Y013_RS13350 and Y013_RS18865 and Y013_RS22130 and Y013_RS22430 and Y013_RS22170 and Y013_RS03180 and fadD5 [Y013_RS17700] and Y013_RS19175 and casG [Y013_RS11990] and Y013_RS11580 and Y013_RS22685 and Y013_RS07070 and Y013_RS14990 and Y013_RS20875 and Y013_RS14425 and Y013_RS21815 and Y013_RS18640 and casG [Y013_RS18630] and Y013_RS12640 and Y013_RS03755 and Y013_RS17125 and Y013_RS12520 and Y013_RS23470 and Y013_RS11560 and Y013_RS11005 and Y013_RS18535 and Y013_RS22465 and Y013_RS12680 and Y013_RS10435 and Y013_RS21725
Subsystem: Fatty acid activation

1. diaminopimelate dehydrogenase
   NADPH + NH3 + 2 H+ + tetrahydrodipicolinate => NADP + meso-2,6-Diaminopimelate  (cytosol)
Subsystem: Threonine and Lysine Metabolism

1. b-ketoacyl synthetase (n-C18:1)
   15 NADPH + Acetyl-CoA + 22 H+ + 8 Malonyl-CoA => 7 H2O + 15 NADP + 9 CoA + 8 CO2 + octadecenoate  (cytosol)
Subsystem: Fatty acid synthesis

1. D-arabinose-5-phosphate aldose-ketose-isomerase, EC 5.3.1.13
   D-Ribulose5-phosphate => D-Arabinose5-phosphate  (cytosol)
Subsystem: superpathway of (Kdo)2-lipid A biosynthesis

1. heptosyltransferase I (LPS core synthesis), EC 2.4.-.-
   3 H+ + kdo2-lipid a + ADP-L-glycero-D-manno-heptose => ADP + heptosyl-kdo2-lipidA  (cytosol)
2. heptosyltransferase II (LPS core synthesis), EC 2.-.-.-
   ADP-L-glycero-D-manno-heptose + heptosyl-kdo2-lipidA => ADP + heptosyl-heptosyl-kdo2-lipidA  (cytosol)
Subsystem: Lipid A-core biosynthesis (E. coli K-12)

1. L-Aspartate-4-semialdehyde hydro-lyase (adding pyruvate and cyclizing), EC 4.2.1.52
   Pyruvate + L-Aspartate4-semialdehyde => 2 H2O + H+ + Dihydrodipicolinate  (cytosol)
Subsystem: L-lysine biosynthesis I